EMBL GEMs Peptoniphilus coxii DNF00729: Citric Acid Cycle
Organism: Peptoniphilus coxii DNF00729
5 reactions and 4 genes.
The model file names no subsystems; reactions are grouped by the subsystem or pathway that their identifiers have in BiGG, VMH, KEGG or MetaCyc, so a group may be only a fragment of its pathway.

- L-Malate + NAD+ ⇌ H+ + NADH + Oxaloacetate in the cytosol. Malate dehydrogenase (EC 1.1.1.37), encoded by WP_068367471.1 or WP_083508444.1.
- Acetyl-CoA + H2O + Oxaloacetate → Citrate + CoA + H+ in the cytosol. Citrate synthase (EC 2.3.3.3), encoded by WP_068368240.1.
- Citrate ⇌ Isocitrate in the cytosol. Aconitase (EC 4.2.1.3), encoded by WP_068368249.1.
- Cis-Aconitate + H2O ⇌ Isocitrate in the cytosol. Aconitase (half-reaction B, Isocitrate hydro-lyase) (EC 4.2.1.3), encoded by WP_068368249.1.
- Citrate ⇌ Cis-Aconitate + H2O in the cytosol. Aconitase (half-reaction A, Citrate hydro-lyase) (EC 4.2.1.3), encoded by WP_068368249.1.

Genes: WP_068368249.1, WP_068368240.1, WP_068367471.1, WP_083508444.1